Pathway: Protein export - Acinetobacter baumannii ZW85-1
KEGG pathway abaz03060
Organism: Acinetobacter baumannii ZW85-1 (Prokaryotes > Bacteria > other Gammaproteobacteria > Acinetobacter)
Genes are placed on KEGG's reference pathway by orthology. The organism may not use every step.
Class: Genetic Information Processing > Folding, sorting and degradation

Genes
- P795_2115: secretion protein [K03076]
- P795_15875: preprotein translocase subunit SecE [K03073]
- P795_15620: hypothetical protein [K03075]
- P795_2565: preprotein translocase subunit SecD [K03072]
- P795_2560: preprotein translocase subunit SecF [K03074]
- P795_2570: preprotein translocase subunit [K03210]
- P795_17310: preprotein translocase subunit YidC [K03217]
- P795_2845: preprotein translocase subunit SecA [K03070; EC 7.4.2.8]
- P795_14750: preprotein translocase subunit SecB [K03071]
- P795_13725: hypothetical protein [K03106; EC 3.6.5.4]
- P795_7235: signal recognition particle-docking protein FtsY [K03110]
- P795_14955: Sec-independent protein translocase protein [K03116]
- P795_14960: Sec-independent protein translocase protein [K03117]
- P795_14965: sec-independent protein translocase [K03118]
- P795_4350: signal peptidase I [K03100; EC 3.4.21.89]
- P795_17135: hypothetical protein [K03101; EC 3.4.23.36]
